Vitamins and Cofactor Biosynthesis in Sphingobium amiense NBRC 102518
Subsystem of EMBL GEMs Sphingobium amiense NBRC 102518, a genome-scale metabolic model of Sphingobium amiense NBRC 102518. It holds 6 reactions and 4 genes.
The model file names no subsystems; reactions are grouped by the subsystem or pathway that their identifiers have in BiGG, VMH, KEGG or MetaCyc, so a group may be only a fragment of its pathway.

1. Acyl Carrier Protein Synthase, EC 3.6.1.-
   CoA + H2O -> 2 H+ + Pantetheine 4'-phosphate + Adenosine 3',5'-bisphosphate  (cytosol)
   Genes: WP_066700911.1

2. Oxygen Independent coproporphyrinogen-III oxidase
   2 S-Adenosyl-L-methionine + Coproporphyrinogen III + 2 NADPH + 2 Ferredoxin (oxidized form 4:2) -> 2 CO2 + 2 5'-Deoxyadenosine + 2 H+ + 2 L-Methionine + 2 NADP+ + Protoporphyrinogen IX + 2 Ferredoxin (reduced form 4:2)  (cytosol)
   Genes: WP_083952466.1

3. Hydroxymethylpyrimidine kinase (CTP)
   4-Amino-5-hydroxymethyl-2-methylpyrimidine + CTP -> 4-Amino-2-methyl-5-phosphomethylpyrimidine + CDP + H+  (cytosol)
   Genes: WP_066699422.1

4. Hydroxymethylpyrimidine kinase (UTP)
   4-Amino-5-hydroxymethyl-2-methylpyrimidine + UTP -> 4-Amino-2-methyl-5-phosphomethylpyrimidine + H+ + UDP  (cytosol)
   Genes: WP_066699422.1

5. Hydroxymethylpyrimidine kinase (GTP)
   4-Amino-5-hydroxymethyl-2-methylpyrimidine + GTP -> 4-Amino-2-methyl-5-phosphomethylpyrimidine + GDP + H+  (cytosol)
   Genes: WP_066699422.1

6. Phosphopantothenate-cysteine ligase, EC 6.3.2.5
   D-4'-Phosphopantothenate + CTP + L-Cysteine -> N-((R)-4-Phosphopantothenoyl)-L-cysteine + CDP + H+ + Phosphate  (cytosol)
   Genes: WP_066696703.1